Streptomycin biosynthesis - Ralstonia solanacearum CFBP2957
KEGG pathway rsc00521
Organism: Ralstonia solanacearum CFBP2957 (Prokaryotes > Bacteria > Betaproteobacteria > Ralstonia)
Derived from the reference map by orthology, which does not show that the pathway is active here.
Class: Metabolism > Biosynthesis of other secondary metabolites

[dTDP-L-Rha biosynthesis, Glc-1P => dTDP-L-Rha (module M00793, complete in this genome)]
Step 1: D-Glucose 1-phosphate => dTDP-glucose. dTTP + D-Glucose 1-phosphate <=> Diphosphate + dTDP-glucose (R02328, EC 2.7.7.24). Catalysed by glucose-1-phosphate thymidylyltransferase: rfbA (RCFBP_20731).
Step 2: dTDP-glucose => dTDP-4-oxo-6-deoxy-D-glucose. dTDP-glucose <=> dTDP-4-oxo-6-deoxy-D-glucose + H2O (R06513, EC 4.2.1.46). Catalysed by dTDP-glucose 4,6-dehydratase: rfbB (RCFBP_20733).
Step 3: dTDP-4-oxo-6-deoxy-D-glucose <=> dTDP-4-dehydro-beta-L-rhamnose (R06514, EC 5.1.3.13). Catalysed by dTDP-4-dehydrorhamnose 3,5-epimerase: rfbC (RCFBP_20730).
Step 4: dTDP-4-dehydro-beta-L-rhamnose => dTDP-L-rhamnose. dTDP-L-rhamnose + NADP+ <=> dTDP-4-dehydro-beta-L-rhamnose + NADPH + H+ (R02777, EC 1.1.1.133). Catalysed by dTDP-4-dehydrorhamnose reductase: rfbD (RCFBP_20732).

[Further reactions]
- D-Glucose 1-phosphate <=> D-Glucose 6-phosphate (R08639, EC 5.4.2.2). Catalysed by phosphomannomutase / phosphoglucomutase: cpsG (RCFBP_20723).
- 1D-myo-Inositol 3-phosphate => myo-Inositol. 1D-myo-Inositol 3-phosphate + H2O <=> myo-Inositol + Orthophosphate (R01187, EC 3.1.3.25). Catalysed by myo-inositol-1(or 4)-monophosphatase: suhB (RCFBP_20273).
- myo-Inositol => 2,4,6/3,5-Pentahydroxycyclohexanone. myo-Inositol + NAD+ <=> 2,4,6/3,5-Pentahydroxycyclohexanone + NADH + H+ (R01183, EC 1.1.1.18). Catalysed by myo-inositol 2-dehydrogenase / D-chiro-inositol 1-dehydrogenase: iolG (RCFBP_20180), RCFBP_20196.

[Modules complete in this genome]
- dTDP-L-Rha biosynthesis, Glc-1P => dTDP-L-Rha (M00793)
